Folate Metabolism in an organism or community that the file does not name
Subsystem of SRR9220611.asm1 (Gibbons-Lab/2021_microbiome_course_data), a genome-scale metabolic model of an organism or community that the file does not name. It holds 17 reactions and 22 genes.
The model file names no subsystems; reactions are grouped by the subsystem or pathway that their identifiers have in BiGG, VMH, KEGG or MetaCyc, so a group may be only a fragment of its pathway.

- 2-Amino-4-hydroxy-6-(erythro-1,2,3-trihydroxypropyl)dihydropteridine triphosphate + 3 H2O → Dihydroneopterin + 2 H+ + 3 Phosphate in the cytosol. Alkaline phosphatase  Dihydroneopterin (EC 3.1.3.1), encoded by k141_108_113 or k141_62_59.
- Folate + NADPH + H+ → 7,8-Dihydrofolate + NADP+ in the cytosol. Folate reductase (EC 1.5.1.3), encoded by k141_79_224.
- Glycolaldehyde + H2O + NAD+ → Glycolate + 2 H+ + NADH in the cytosol. Glycolaldehyde dehydrogenase (EC 1.2.1.21), encoded by k141_37_42 or k141_79_124 or k141_83_103 or k141_85_29 or k141_94_3 or k141_97_138.
- 2 Amino 4 hydroxy 6 hydroxymethyl 7 8 dihydropteridine + ATP → 2 Amino 4 hydroxy 6 hydroxymethyl 7 8 dihydropteridine diphosphate + AMP + H+ in the cytosol. 2-amino-4-hydroxy-6-hydroxymethyldihydropteridine diphosphokinase, encoded by k141_0_90 or k141_79_314.
- 2 Amino 4 hydroxy 6 hydroxymethyl 7 8 dihydropteridine diphosphate + 4-Aminobenzoate → Dihydropteroate + Diphosphate in the cytosol. Dihydropteroate synthase (EC 2.5.1.15), encoded by k141_0_90.
- 5-Formyltetrahydrofolate + H+ → H2O + 5,10-Methenyltetrahydrofolate in the cytosol. Aminomethyltransferase (EC 2.1.2.10), encoded by k141_71_245 or k141_71_251.
- H2O + 5,10-Methenyltetrahydrofolate ⇌ 10-Formyltetrahydrofolate + H+ in the cytosol. Methenyltetrahydrofolate cyclohydrolase (EC 1.5.1.15, 3.5.4.9), encoded by k141_106_17.
- 10-Formyltetrahydrofolate + H2O → Formate + H+ + 5,6,7,8-Tetrahydrofolate in the cytosol. Formyltetrahydrofolate deformylase (EC 3.5.1.10), encoded by k141_97_67.
- ATP + Formate + 5,6,7,8-Tetrahydrofolate → 10-Formyltetrahydrofolate + ADP + Phosphate in the cytosol. Formate-tetrahydrofolate ligase (EC 6.3.4.3), encoded by k141_106_17.
- Glycine + NAD+ + 5,6,7,8-Tetrahydrofolate → CO2 + 5,10-Methylenetetrahydrofolate + NADH + Ammonium in the cytosol. Glycine Cleavage System (EC 1.4.4.2, 1.8.1.4, 2.1.2.10), encoded by k141_71_252 or (k141_71_251 and k141_71_252 and k141_71_253 and k141_79_288).
- 5,10-Methylenetetrahydrofolate + NADP+ ⇌ 5,10-Methenyltetrahydrofolate + NADPH in the cytosol. Methylenetetrahydrofolate dehydrogenase (NADP) (EC 1.5.1.5), encoded by k141_106_17.
- H2O + 5,10-Methenyltetrahydrofolate → 10-Formyltetrahydrofolate + H+ in the cytosol. Methenyltetrahydrofolate cyclohydrolase (EC 1.5.1.15, 3.5.4.9), encoded by k141_106_17.
- H2O + 5,10-Methenyltetrahydrofolate → 5-Formyltetrahydrofolate + H+ in the cytosol. Tetrahydrofolate aminomethyltransferase (EC 2.1.2.10), encoded by k141_94_104.
- 5-Formyltetrahydrofolate + ATP → ADP + 5,10-Methenyltetrahydrofolate + Phosphate in the cytosol. 5 formethyltetrahydrofolate cyclo ligase (EC 6.3.3.2), encoded by k141_71_245.
- 5,10-Methylenetetrahydrofolate + NAD+ → 5,10-Methenyltetrahydrofolate + NADH in the cytosol. Methylenetetrahydrofolate dehydrogenase  NAD (EC 1.5.1.15), encoded by k141_106_17 or k141_52_144.
- 2 H+ + 5,10-Methylenetetrahydrofolate + NADH → 5-Methyltetrahydrofolate + NAD+ in the cytosol. 5,10-methylenetetrahydrofolate reductase (NADH) (EC 1.5.1.20), encoded by k141_57_76.
- 2 H+ + 5,10-Methylenetetrahydrofolate + NADPH → 5-Methyltetrahydrofolate + NADP+ in the cytosol. 5 10 methylenetetrahydrofolatereductase  NADPH (EC 1.5.1.20), encoded by k141_52_152 or k141_57_76.